beta-Alanine metabolism in Microcystis aeruginosa
Subsystem of Microcystis_aeruginosa_SPC_777_net_KBase_model (jackmeersman/ComputationalBiologyResearch), a genome-scale metabolic model of Microcystis aeruginosa. It holds 5 reactions and 9 genes.
The model file names no subsystems; reactions are grouped by the subsystem or pathway that their identifiers have in BiGG, VMH, KEGG or MetaCyc, so a group may be only a fragment of its pathway.

reaction | equation | compartment | EC | gene rule | PMID
N-Acetyl-beta-alanine amidohydrolase | H2O + N-Acetyl-beta-alanine <-> Acetate + beta-Alanine | cytosol_0 | 3.5.1.21 | kb|g.32213.CDS.1322 | -
3 aminopropanal NAD oxidoreductase | NADH + 2 H+ + beta-Alanine <-> H2O + NAD + 3-Aminopropanal | cytosol_0 | 1.2.1.-, 1.2.1.19, 1.2.1.3 | kb|g.32213.CDS.2738 | -
Pantoate beta alanine ligase AMP forming | ATP + beta-Alanine + Pantoate -> PPi + AMP + 2 H+ + PAN | cytosol_0 | 6.3.2.1 | kb|g.32213.CDS.4687 | -
beta alanyl CoA ammonia lyase acryloyl CoA forming | beta-Alanyl-CoA <-> NH3 + Acrylyl-CoA | cytosol_0 | 4.3.1.6 | kb|g.32213.CDS.1487 or kb|g.32213.CDS.1404 or kb|g.32213.CDS.4110 or kb|g.32213.CDS.3609 or kb|g.32213.CDS.2126 | -
L aspartate 1 carboxy lyase beta alanine forming | L-Aspartate + H+ -> CO2 + beta-Alanine | cytosol_0 | 4.1.1.11, 4.1.1.15 | kb|g.32213.CDS.522 | -